Bacterial secretion system - Blattabacterium sp. (Nauphoeta cinerea)
KEGG pathway blu03070
Organism: Blattabacterium sp. (Nauphoeta cinerea) (Prokaryotes > Bacteria > Bacteroidota > Blattabacterium)
Derived from the reference map by orthology, which does not show that the pathway is active here.
Class: Environmental Information Processing > Membrane transport

Gram-negative bacteria secrete a wide range of proteins whose functions include biogenesis of organelles, such as pilli and flagella, nutrient acquisition, virulence, and efflux of drugs and other toxins. Six distinct secretion systems have been shown to mediate protein export through the inner and outer membranes of Gram-negative bacteria. These pathways are highly conserved throughout the Gram-negative bacterial species. In Gram-positive bacteria, secreted proteins are commonly translocated across the single membrane by the Sec pathway or the two-arginine (Tat) pathway.

Genes:
  K645_481: Protein translocase subunit SecD [K12257]
  K645_821: preprotein translocase subunit SecE [K03073]
  K645_976: preprotein translocase subunit [K03075]
  K645_1236: Preprotein translocase subunit secY [K03076]
  K645_941: Preprotein Translocase YajC Subunit [K03210]
  K645_1056: Inner membrane protein oxaA [K03217]
  K645_286: Protein translocase subunit secA [K03070; EC 7.4.2.8]
  K645_2491: Cell division protein ftsY-like protein [K03110]
  K645_2146: Signal recognition particle protein [K03106; EC 3.6.5.4]
  K645_2851: Sec-Independent Protein Translocase [K03116]
  K645_471: Sec-independent-protein-translocase TatA/E [K03116]
  K645_1871: Sec-independent protein translocase TatC [K03118]
